One subsystem of AGORA2 Citrobacter freundii ATCC 8090, a genome-scale metabolic model of Citrobacter freundii ATCC 8090, version 2.01: 25 reactions and 21 genes.

- 2 ATP + L-glutamine + Water + Bicarbonate -> 2 ADP + Carbamoyl phosphate + L-glutamate + 2 proton + hydrogenphosphate in the cytosol. Carbamoyl-Phosphate Synthase (Glutamine-Hydrolysing) (EC 6.3.5.5), encoded by 1006003.3.peg.1300 or 1006003.3.peg.1301.
- L-aspartate + Carbamoyl phosphate -> N-Carbamoyl-L-aspartate + proton + hydrogenphosphate in the cytosol. aspartate carbamoyltransferase (EC 2.1.3.2), encoded by 1006003.3.peg.2865.
- (S)-dihydroorotate + Water <-> N-Carbamoyl-L-aspartate + proton in the cytosol. Dihydroorotase (EC 3.5.2.3), encoded by 1006003.3.peg.886.
- ATP + L-glutamine + Water + UTP -> ADP + CTP + L-glutamate + 2 proton + hydrogenphosphate in the cytosol. CTP Synthase (Glutamine) (EC 6.3.4.2), encoded by 1006003.3.peg.3379 or 1006003.3.peg.3764.
- (S)-dihydroorotate + Ubiquinone-8 -> Orotate + Ubiquinol-8 in the cytosol. dihydoorotic acid dehydrogenase (quinone8) (EC 1.3.5.2), encoded by g.23271.CDS.731.
- Orotate + 5-Phospho-alpha-D-ribose 1-diphosphate -> Orotidine 5-phosphate + Diphosphate in the cytosol. Orotidine-5-phosphate pyrophosphate phosphoribosyltransferase (EC 2.4.2.10), encoded by 1006003.3.peg.1484.
- proton + Orotidine 5-phosphate -> Carbon dioxide + UMP in the cytosol. Orotidine-5-Phosphate Decarboxylase (EC 4.1.1.23), encoded by 1006003.3.peg.3651.
- (S)-dihydroorotate + Menaquinone 8 -> Menaquinol 8 + Orotate in the cytosol. dihydroorotic acid (menaquinone-8) (EC 1.3.5.2), encoded by g.23271.CDS.731.
- (S)-dihydroorotate + Fumarate -> Orotate + Succinate in the cytosol. Fumarate dependent DHORD (EC 1.3.98.1), encoded by 1006003.3.peg.988.
- GTP + Thymidine -> dTMP + GDP + proton in the cytosol. thymidine kinase GTPThymidine (EC 2.7.1.21), no gene assigned.
- ATP + Uridine -> ADP + proton + UMP in the cytosol. Uridine Kinase (ATP:Uridine) (EC 2.7.1.213, 2.7.1.48), encoded by ((g.23271.CDS.4403)) or ((g.23271.CDS.3391)).
- Cytidine + dCTP -> CMP + dCDP + proton in the cytosol. cytidine kinase (dCTP:Cytidine) (EC 2.7.1.48), encoded by ((g.23271.CDS.4403)) or ((g.23271.CDS.3391)).
- Cytidine + dUTP -> CMP + dUDP + proton in the cytosol. cytidine kinase (dUTP:Cytidine) (EC 2.7.1.48), encoded by ((g.23271.CDS.4403)) or ((g.23271.CDS.3391)).
- Cytidine + dATP -> CMP + dADP + proton in the cytosol. cytidine kinase (dATP:Cytidine) (EC 2.7.1.48), encoded by ((g.23271.CDS.4403)) or ((g.23271.CDS.3391)).
- Cytidine + dGTP -> CMP + dGDP + proton in the cytosol. cytidine kinase (dGTP:Cytidine) (EC 2.7.1.48), encoded by ((g.23271.CDS.4403)) or ((g.23271.CDS.3391)).
- Cytidine + dTTP -> CMP + dTDP + proton in the cytosol. cytidine kinase (dTTP:Cytidine) (EC 2.7.1.48), encoded by ((g.23271.CDS.4403)) or ((g.23271.CDS.3391)).
- GTP + Uridine -> GDP + proton + UMP in the cytosol. uridine kinase (GTP:Uridine) (EC 2.7.1.48), encoded by ((g.23271.CDS.4403)) or ((g.23271.CDS.3391)).
- ITP(3-) + Uridine -> proton + IDP(3-) + UMP in the cytosol. uridine kinase (ITP:Uridine) (EC 2.7.1.48), encoded by ((g.23271.CDS.4403)) or ((g.23271.CDS.3391)).
- Uridine + UTP -> proton + UDP + UMP in the cytosol. uridine kinase (UTP:Uridine) (EC 2.7.1.48), encoded by ((g.23271.CDS.4403)) or ((g.23271.CDS.3391)).
- dCTP + Uridine -> dCDP + proton + UMP in the cytosol. uridine kinase (dCTP:Uridine) (EC 2.7.1.48), encoded by ((g.23271.CDS.4403)) or ((g.23271.CDS.3391)).
- dUTP + Uridine -> dUDP + proton + UMP in the cytosol. uridine kinase (dUTP:Uridine) (EC 2.7.1.48), encoded by ((g.23271.CDS.4403)) or ((g.23271.CDS.3391)).
- dATP + Uridine -> dADP + proton + UMP in the cytosol. uridine kinase (dATP:Uridine) (EC 2.7.1.48), encoded by ((g.23271.CDS.4403)) or ((g.23271.CDS.3391)).
- dGTP + Uridine -> dGDP + proton + UMP in the cytosol. uridine kinase (dGTP:Uridine) (EC 2.7.1.48), encoded by ((g.23271.CDS.4403)) or ((g.23271.CDS.3391)).
- dTTP + Uridine -> dTDP + proton + UMP in the cytosol. uridine kinase (dTTP:Uridine) (EC 2.7.1.48), encoded by ((g.23271.CDS.4403)) or ((g.23271.CDS.3391)).
- alpha-D-Ribose 5-phosphate + uracil <-> Water + Pseudouridine 5-phosphate in the cytosol. yUMP synthetase (EC 4.2.1.70), encoded by ((g.23271.CDS.3210) and (g.23271.CDS.2879)) or ((g.23271.CDS.3236) and (g.23271.CDS.3843) and (g.23271.CDS.3752) and (g.23271.CDS.618) and (g.23271.CDS.126 or g.23271.CDS.1196) and (g.23271.CDS.4097)).

Subsystem: Pyrimidine synthesis